AGORA2 Acinetobacter baumannii Naval 57: Fructose and mannose metabolism
Organism: Acinetobacter baumannii Naval 57
3 reactions and 4 genes.

1. D-Fructose 1-Phosphate D-Glyceraldehyde-3-Phosphate-Lyase, EC 4.1.2.13
   D-Fructose 1-phosphate ⇌ Dihydroxyacetone phosphate + D-Glyceraldehyde  (cytosol)
   Genes: ACINNAV57_RS18415
   Rhea 30854; KEGG R02568; MetaNetX MNXR99460

2. Phosphomannomutase, EC 5.4.2.8
   D-Mannose 1-phosphate ⇌ D-Mannose 6-phosphate  (cytosol)
   Genes: ACINNAV57_RS20160 or ACINNAV57_RS20735
   Rhea 11143; KEGG R01818; MetaNetX MNXR101729

3. Mannose-6-Phosphate Isomerase, EC 5.3.1.8
   D-Mannose 6-phosphate ⇌ D-Fructose 6-phosphate  (cytosol)
   Genes: ACINNAV57_RS09850
   KEGG R01819; MetaNetX MNXR101382

Genes: ACINNAV57_RS18415, ACINNAV57_RS09850, ACINNAV57_RS20160, ACINNAV57_RS20735